Cardiolipin Biosynthesis CL(12:0/15:0/19:0/i-20:0) (SMP0190406)

Organism: Homo sapiens
Category: Metabolite Pathway / Metabolic

Description:
Cardiolipin (CL) is an important component of the inner mitochondrial membrane where it constitutes about 20% of the total lipid composition. It is essential for the optimal function of numerous enzymes that are involved in mitochondrial energy metabolism (Wikipedia). Cardiolipin biosynthesis occurs mainly in the mitochondria, but there also exists an alternative synthesis route for CDP-diacylglycerol that takes place in the endoplasmic reticulum. This second route may supplement this pathway. All membrane-localized enzymes are coloured dark green in the image. First, dihydroxyacetone phosphate (or glycerone phosphate) from glycolysis is used by the cytosolic enzyme glycerol-3-phosphate dehydrogenase [NAD(+)] to synthesize sn-glycerol 3-phosphate. Second, the mitochondrial outer membrane enzyme glycerol-3-phosphate acyltransferase esterifies an acyl-group to the sn-1 position of sn-glycerol 3-phosphate to form 1-acyl-sn-glycerol 3-phosphate (lysophosphatidic acid or LPA). Third, the enzyme 1-acyl-sn-glycerol-3-phosphate acyltransferase converts LPA into phosphatidic acid (PA or 1,2-diacyl-sn-glycerol 3-phosphate) by esterifying an acyl-group to the sn-2 position of the glycerol backbone. PA is then transferred to the inner mitochondrial membrane to continue cardiolipin synthesis. Fourth, magnesium-dependent phosphatidate cytidylyltransferase catalyzes the conversion of PA into CDP-diacylglycerol. Fifth, CDP-diacylglycerol--glycerol-3-phosphate 3-phosphatidyltransferase synthesizes phosphatidylglycerophosphate (PGP). Sixth, phosphatidylglycerophosphatase and protein-tyrosine phosphatase dephosphorylates PGP to form phosphatidylglycerol (PG). Last, cardiolipin synthase catalyzes the synthesis of cardiolipin by transferring a phosphatidyl group from a second CDP-diacylglycerol to PG. It requires a divalent metal cation cofactor.

References:
PMID 16678169, PMID 21173190, PMID 22409430, PMID 18238778, PMID 16460752, PMID 24549054, PMID 7772607, PMID 14702039, PMID 17974005